One subsystem of ModelinRefCondition_gtp_c (bgoli/cbmpy-dev), a genome-scale metabolic model of an organism or community that the file does not name: 6 reactions.
The model file names no subsystems; reactions are grouped by the subsystem or pathway that their identifiers have in BiGG, VMH, KEGG or MetaCyc, so a group may be only a fragment of its pathway.

- H+ + L-Glutamate => CO2 + 4-Aminobutanoate in the cytosol. Glutamate Decarboxylase (EC 4.1.1.15), no gene assigned.
- H2O + NADP+ + L-Glutamate <=> H+ + NADPH + 2-Oxoglutarate + Ammonium in the cytosol. glutamate dehydrogenase (NADP) (EC 1.4.1.13, 1.4.1.3, 1.4.1.4), no gene assigned.
- H+ + NADH + 2-Oxoglutarate + L-Glutamine => NAD+ + 2 L-Glutamate in the cytosol. glutamate synthase (NADH2) (EC 1.4.1.14), no gene assigned.
- ATP + L-Glutamate + Ammonium => ADP + H+ + Phosphate + L-Glutamine in the cytosol. glutamine synthetase (EC 6.3.1.2), no gene assigned.
- H2O + L-Glutamine => L-Glutamate + Ammonium in the cytosol. glutaminase (EC 1.4.1.13, 1.4.7.1, 3.5.1.2), no gene assigned.
- ATP + H2O + L-Glutamine + L-Glutamyl-tRNA(Gln) => ADP + H+ + Phosphate + L-Glutamate + L-Glutaminyl-tRNA(Gln) in the cytosol. glutamyl-tRNA(Gln) amidotransferase (EC 6.3.5.7), no gene assigned.

Subsystem: Glutamate metabolism